One subsystem of AGORA2 Staphylococcus aureus subsp aureus VRS8, a genome-scale metabolic model of Staphylococcus aureus subsp aureus VRS8, version 2.01: 181 reactions and 145 genes (part 1 of 2).

1. 2-Oxobutanoate transport via proton symport, reversible
   2-Oxobutanoate [extracellular space] + H+ [extracellular space] ⇌ 2-Oxobutanoate [cytosol] + H+ [cytosol]

2. Acetaldehyde Reversible Transport
   Acetaldehyde [extracellular space] ⇌ Acetaldehyde [cytosol]

3. N-Acetyl-D-glucosamine transport via PEP:Pyr PTS, EC 2.7.1.69
   N-acetyl-D-glucosamine [extracellular space] + Phosphoenolpyruvate [cytosol] → N-acetyl-D-glucosamine 6-phosphate(2-) [cytosol] + Pyruvate [cytosol]
   Genes: unknown gene and MQO_RS10285 and (MQO_RS06740 or MQO_RS13385) and (MQO_RS06740 or MQO_RS13385)

4. N-acetylneuraminic acid uptake via ABC transporter
   N-acetylneuraminate [extracellular space] + ATP [cytosol] + H2O [cytosol] → N-acetylneuraminate [cytosol] + ADP [cytosol] + H+ [cytosol] + phosphate [cytosol]

5. R acetoin diffusion
   (R)-Acetoin [extracellular space] ⇌ (R)-Acetoin [cytosol]

6. acetate transporter
   Acetate [extracellular space] ⇌ Acetate [cytosol]

7. Adenosine Transport Cnt3
   Adenosine [extracellular space] + H+ [extracellular space] ⇌ Adenosine [cytosol] + H+ [cytosol]
   Genes: MQO_RS07920

8. 2-oxoglutarate reversible transport via symport
   2-Oxoglutarate [extracellular space] + H+ [extracellular space] ⇌ 2-Oxoglutarate [cytosol] + H+ [cytosol]
   Genes: MQO_RS17915

9. L-alanyl-L-aspartate transport via ABC system
   L-alanyl-L-aspartate [extracellular space] + ATP [cytosol] + H2O [cytosol] → ADP [cytosol] + L-alanyl-L-aspartate [cytosol] + H+ [cytosol] + phosphate [cytosol]
   Genes: (MQO_RS09845 or MQO_RS09825) or (MQO_RS09855 or MQO_RS09815) or (MQO_RS09840 or MQO_RS09820) or MQO_RS16800 or (MQO_RS09835 or MQO_RS06600 or MQO_RS09830)

10. L-alanyl-L-glutamine transport via ABC system
   L-alanyl-L-glutamine [extracellular space] + ATP [cytosol] + H2O [cytosol] → ADP [cytosol] + L-alanyl-L-glutamine [cytosol] + H+ [cytosol] + phosphate [cytosol]
   Genes: (MQO_RS09825 or MQO_RS09845) or (MQO_RS09815 or MQO_RS09855) or (MQO_RS09820 or MQO_RS09840) or MQO_RS16800 or (MQO_RS09835 or MQO_RS06600 or MQO_RS09830)

11. L-alanyl-L-glutamate transport via ABC system
   L-alanyl-L-glutamate [extracellular space] + ATP [cytosol] + H2O [cytosol] → ADP [cytosol] + L-alanyl-L-glutamate [cytosol] + H+ [cytosol] + phosphate [cytosol]
   Genes: (MQO_RS09825 or MQO_RS09845) or (MQO_RS09815 or MQO_RS09855) or (MQO_RS09820 or MQO_RS09840) or MQO_RS16800 or (MQO_RS09830 or MQO_RS09835 or MQO_RS06600)

12. L-alanylglycine transport via ABC system
   L-alanylglycine [extracellular space] + ATP [cytosol] + H2O [cytosol] → ADP [cytosol] + L-alanylglycine [cytosol] + H+ [cytosol] + phosphate [cytosol]
   Genes: (MQO_RS09825 or MQO_RS09845) or (MQO_RS09855 or MQO_RS09815) or (MQO_RS09840 or MQO_RS09820) or MQO_RS16800 or (MQO_RS09830 or MQO_RS09835 or MQO_RS06600)

13. L-alanyl-L-histidine transport via ABC system
   L-alanyl-L-histidine [extracellular space] + ATP [cytosol] + H2O [cytosol] → ADP [cytosol] + L-alanyl-L-histidine [cytosol] + H+ [cytosol] + phosphate [cytosol]
   Genes: (MQO_RS09825 or MQO_RS09845) or (MQO_RS09855 or MQO_RS09815) or (MQO_RS09820 or MQO_RS09840) or MQO_RS16800 or (MQO_RS06600 or MQO_RS09835 or MQO_RS09830)

14. L-alanyl-L-leucine transport via ABC system
   L-alanyl-L-leucine [extracellular space] + ATP [cytosol] + H2O [cytosol] → ADP [cytosol] + L-alanyl-L-leucine [cytosol] + H+ [cytosol] + phosphate [cytosol]
   Genes: (MQO_RS09825 or MQO_RS09845) or (MQO_RS09815 or MQO_RS09855) or (MQO_RS09840 or MQO_RS09820) or MQO_RS16800 or (MQO_RS06600 or MQO_RS09835 or MQO_RS09830)

15. Transport of Alanine via Pat4
   L-alanine [extracellular space] ⇌ L-alanine [cytosol]
   Genes: 1116221.3.1546.peg or 1116221.3.2194.peg

16. L-alanyl-L-threonine transport via ABC system
   L-alanyl-L-threonine [extracellular space] + ATP [cytosol] + H2O [cytosol] → ADP [cytosol] + L-alanyl-L-threonine [cytosol] + H+ [cytosol] + phosphate [cytosol]
   Genes: (MQO_RS09825 or MQO_RS09845) or (MQO_RS09855 or MQO_RS09815) or (MQO_RS09840 or MQO_RS09820) or MQO_RS16800 or (MQO_RS09830 or MQO_RS09835 or MQO_RS06600)

17. L-alanine transport in via proton symport
   L-alanine [extracellular space] + H+ [extracellular space] → L-alanine [cytosol] + H+ [cytosol]
   Genes: MQO_RS11645

18. Alanine-Sodium Symporter
   L-alanine [extracellular space] + Sodium [extracellular space] → L-alanine [cytosol] + Sodium [cytosol]
   Genes: MQO_RS09940

19. arbutin transport via PEP:Pyr PTS
   Arbutin [extracellular space] + Phosphoenolpyruvate [cytosol] → Arbutin 6-phosphate [cytosol] + Pyruvate [cytosol]
   Genes: unknown gene and MQO_RS10285 and unknown genes

20. L-arabinose transport via ABC system, EC 3.6.3.17
   L-arabinose [extracellular space] + ATP [cytosol] + H2O [cytosol] → ADP [cytosol] + L-arabinose [cytosol] + H+ [cytosol] + phosphate [cytosol]
   Genes: MQO_RS06485

21. L-arginine transport via ABC system, EC 3.6.3.21
   L-arginine [extracellular space] + ATP [cytosol] + H2O [cytosol] → ADP [cytosol] + L-arginine [cytosol] + H+ [cytosol] + phosphate [cytosol]
   Genes: 1116221.3.1701_30.peg

22. Y+Lat2 Utilized Transport
   L-arginine [extracellular space] + Ornithine [cytosol] ⇌ L-arginine [cytosol] + Ornithine [extracellular space]
   Genes: 1116221.3.1020.peg or 1116221.3.2388.peg or 1116221.3.30.peg

23. arsenobetaine transport in via ABC system
   Arsenobetaine [extracellular space] + ATP [cytosol] + H2O [cytosol] → ADP [cytosol] + Arsenobetaine [cytosol] + H+ [cytosol] + phosphate [cytosol]
   Genes: unknown gene and MQO_RS08915 and unknown gene

24. arsenobetaine transport in via proton symport
   Arsenobetaine [extracellular space] + H+ [extracellular space] ⇌ Arsenobetaine [cytosol] + H+ [cytosol]
   Genes: MQO_RS15425 or MQO_RS11610

25. arsenite transport via diffusion
   arsenite [extracellular space] ⇌ arsenite [cytosol]
   Genes: MQO_RS13615

26. Arsenate transport via permease
   arsenate [extracellular space] ⇌ arsenate [cytosol]
   Genes: MQO_RS13615

27. L-aspartate reversible transport via proton symport
   L-aspartate [extracellular space] + H+ [extracellular space] ⇌ L-aspartate [cytosol] + H+ [cytosol]
   Genes: MQO_RS16390

28. Biotin transport via ABC system
   ATP [cytosol] + Biotin [extracellular space] + H2O [cytosol] → ADP [cytosol] + Biotin [cytosol] + H+ [cytosol] + phosphate [cytosol]

29. Benzamide transport via proton symport
   Benzamide [extracellular space] + H+ [extracellular space] ⇌ Benzamide [cytosol] + H+ [cytosol]

30. beta-glucuronidase reaction product export Benzoate
   benzoate [cytosol] → benzoate [extracellular space]

31. Calcium transport via proton antiport, irreversible
   calcium(2+) [extracellular space] + H+ [cytosol] → calcium(2+) [cytosol] + H+ [extracellular space]

32. cadmium transport out via ABC system, EC 3.6.3.3, 3.6.3.46
   ATP [cytosol] + Cadmium [cytosol] + H2O [cytosol] → ADP [cytosol] + Cadmium [extracellular space] + H+ [cytosol] + phosphate [cytosol]
   Genes: MQO_RS17235

33. L-cysteinylglycine transport via ABC system
   ATP [cytosol] + L-cysteinylglycine [extracellular space] + H2O [cytosol] → ADP [cytosol] + L-cysteinylglycine [cytosol] + H+ [cytosol] + phosphate [cytosol]
   Genes: (MQO_RS09845 or MQO_RS09825) or (MQO_RS09815 or MQO_RS09855) or (MQO_RS09840 or MQO_RS09820) or MQO_RS16800 or (MQO_RS09830 or MQO_RS09835 or MQO_RS06600)

34. choline transport via ABC system
   ATP [cytosol] + Choline [extracellular space] + H2O [cytosol] → ADP [cytosol] + Choline [cytosol] + H+ [cytosol] + phosphate [cytosol]
   Genes: (MQO_RS16710 and MQO_RS16705 and MQO_RS16695 and MQO_RS16700) or MQO_RS08920

35. choline transport via proton symport, reversible
   Choline [extracellular space] + H+ [extracellular space] ⇌ Choline [cytosol] + H+ [cytosol]
   Genes: MQO_RS17515

36. Choline ABC transport
   ATP [cytosol] + Choline sulfate [extracellular space] + H2O [cytosol] → ADP [cytosol] + Choline sulfate [cytosol] + H+ [cytosol] + phosphate [cytosol]
   Genes: MQO_RS16700 and MQO_RS16695 and MQO_RS16705 and MQO_RS16710

37. CO2 Transporter via Diffusion
   CO2 [extracellular space] ⇌ CO2 [cytosol]

38. cobalt transport in/out via permease (no H+)
   Co2+ [cytosol] ⇌ Co2+ [extracellular space]
   Genes: MQO_RS16355 or MQO_RS16205

39. L-carnitine transport via ABC system
   ATP [cytosol] + L-Carnitine [extracellular space] + H2O [cytosol] → ADP [cytosol] + L-Carnitine [cytosol] + H+ [cytosol] + phosphate [cytosol]
   Genes: MQO_RS16710 and MQO_RS16705 and MQO_RS16700 and MQO_RS16695

40. Crotono-betaine ABC transport
   ATP [cytosol] + crotonobetaine [extracellular space] + H2O [cytosol] → ADP [cytosol] + crotonobetaine [cytosol] + H+ [cytosol] + phosphate [cytosol]
   Genes: unknown gene and MQO_RS08915 and unknown gene

41. L-cysteine transport via ABC system, EC 3.6.3.21
   ATP [cytosol] + L-cysteine [extracellular space] + H2O [cytosol] → ADP [cytosol] + L-cysteine [cytosol] + H+ [cytosol] + phosphate [cytosol]
   Genes: MQO_RS16540

42. cytidine transport in via proton symport
   Cytidine [extracellular space] + H+ [extracellular space] → Cytidine [cytosol] + H+ [cytosol]
   Genes: MQO_RS07920

43. Cytidine Transport in via Sodium Symport
   Cytidine [extracellular space] + Sodium [extracellular space] → Cytidine [cytosol] + Sodium [cytosol]
   Genes: MQO_RS06970

44. diacetyl transport out via proton antiport
   Diacetyl [cytosol] + H+ [extracellular space] → Diacetyl [extracellular space] + H+ [cytosol]

45. deoxyadenosine transport in via proton symport reversible
   2-deoxyadenosine [extracellular space] + H+ [extracellular space] ⇌ 2-deoxyadenosine [cytosol] + H+ [cytosol]
   Genes: MQO_RS07920 and unknown gene

46. D-Alanine Transport via Proton Symport
   D-alanine [extracellular space] + H+ [extracellular space] ⇌ D-alanine [cytosol] + H+ [cytosol]
   Genes: (MQO_RS16660 or MQO_RS13240) or MQO_RS11645 or (unknown gene and (MQO_RS13240 or MQO_RS16660))

47. deoxycytidine transport in via proton symport reversible
   Deoxycytidine [extracellular space] + H+ [extracellular space] ⇌ Deoxycytidine [cytosol] + H+ [cytosol]
   Genes: MQO_RS07920

48. Gemcitabine (2,2-difluorodeoxycytidine) Purine nucleoside ABC transporter
   ATP [cytosol] + Gemcitabine [extracellular space] + H2O [cytosol] → ADP [cytosol] + Gemcitabine [cytosol] + H+ [cytosol] + phosphate [cytosol]

49. 2,2-Difluorodeoxyuridine export
   2,2-Difluorodeoxyuridine [cytosol] → 2,2-Difluorodeoxyuridine [extracellular space]

50. deoxyguanosine transport in via proton symport
   Deoxyguanosine [extracellular space] + H+ [extracellular space] → Deoxyguanosine [cytosol] + H+ [cytosol]
   Genes: MQO_RS07920

51. deoxyinosine transport in via proton symport
   Deoxyinosine [extracellular space] + H+ [extracellular space] → Deoxyinosine [cytosol] + H+ [cytosol]
   Genes: MQO_RS07920

52. Deoxyribose transport via ABC system
   ATP [cytosol] + 2-deoxy-D-ribose [extracellular space] + H2O [cytosol] → ADP [cytosol] + 2-deoxy-D-ribose [cytosol] + H+ [cytosol] + phosphate [cytosol]
   Genes: MQO_RS06760 and unknown genes

53. d_Serine transport via proton symport
   H+ [extracellular space] + D-serine [extracellular space] ⇌ H+ [cytosol] + D-serine [cytosol]
   Genes: MQO_RS16660 or MQO_RS13240

54. deoxyuridine transport in via proton symport
   Deoxyuridine [extracellular space] + H+ [extracellular space] → Deoxyuridine [cytosol] + H+ [cytosol]
   Genes: MQO_RS07920

55. D-Lactate Transport via Proton Symport
   H+ [extracellular space] + D-lactate [extracellular space] ⇌ H+ [cytosol] + D-lactate [cytosol]

56. ethanol reversible transport via proton symport
   Ethanol [extracellular space] + H+ [extracellular space] ⇌ Ethanol [cytosol] + H+ [cytosol]

57. Fucose 1-phosphate transport via phosphate antiport
   L-Fucose 1-phosphate [extracellular space] + 2 phosphate [cytosol] ⇌ L-Fucose 1-phosphate [cytosol] + 2 phosphate [extracellular space]
   Genes: MQO_RS06525

58. iron (II) transport via ABC system
   ATP [cytosol] + Fe2+ [extracellular space] + H2O [cytosol] → ADP [cytosol] + Fe2+ [cytosol] + H+ [cytosol] + phosphate [cytosol]
   Genes: MQO_RS17365 or MQO_RS17200

59. iron (III) transport via ABC system, EC 3.6.3.30
   ATP [cytosol] + Fe3+ [extracellular space] + H2O [cytosol] → ADP [cytosol] + Fe3+ [cytosol] + H+ [cytosol] + phosphate [cytosol]

60. iron III transport
   Fe3+ [extracellular space] → Fe3+ [cytosol]
   Genes: MQO_RS07125 and MQO_RS07130

61. Ferrichrome transport via ABC module
   ATP [cytosol] + Ferrichrome [extracellular space] + H2O [cytosol] → ADP [cytosol] + Ferrichrome [cytosol] + H+ [cytosol] + phosphate [cytosol]
   Genes: (MQO_RS08980 and MQO_RS08985 and (MQO_RS08975 or MQO_RS08970)) or (unknown gene and MQO_RS08565 and unknown genes or (MQO_RS15385 and MQO_RS15380) or (MQO_RS15390 or MQO_RS06005 or MQO_RS10065)

62. iron (III) dicitrate transport via ABC system
   ATP [cytosol] + 2 Citrate [extracellular space] + Fe3+ [extracellular space] + H2O [cytosol] → ADP [cytosol] + 2 Citrate [cytosol] + Fe3+ [cytosol] + H+ [cytosol] + phosphate [cytosol]
   Genes: MQO_RS08375

63. Folate Transport by ABCa11
   ATP [cytosol] + Folate [cytosol] + H2O [cytosol] → ADP [cytosol] + Folate [extracellular space] + H+ [cytosol] + phosphate [cytosol]
   Genes: 1116221.3.1979_27.peg

64. formate transport in via proton symport
   Formate [extracellular space] + H+ [extracellular space] ⇌ Formate [cytosol] + H+ [cytosol]
   Genes: MQO_RS16485 or MQO_RS06930

65. D-fructose transport via PEP:Pyr PTS
   D-Fructose [extracellular space] + Phosphoenolpyruvate [cytosol] → D-Fructose 1-phosphate [cytosol] + Pyruvate [cytosol]
   Genes: MQO_RS08810 and MQO_RS08810 and MQO_RS10285 and unknown gene and MQO_RS08810

66. Glucose-6-phosphate transport via phosphate antiport
   D-Glucose 6-phosphate [extracellular space] + 2 phosphate [cytosol] → D-Glucose 6-phosphate [cytosol] + 2 phosphate [extracellular space]
   Genes: MQO_RS06525

67. Galactitol transport via PEP:Pyr PTS
   galactitol [extracellular space] + Phosphoenolpyruvate [cytosol] → Galactitol 1-phosphate [cytosol] + Pyruvate [cytosol]
   Genes: MQO_RS06640 and MQO_RS06650 and MQO_RS06645 and unknown gene and MQO_RS10285

68. D-galactose transport via ABC system, EC 3.6.3.17
   ATP [cytosol] + D-Galactose [extracellular space] + H2O [cytosol] → ADP [cytosol] + D-Galactose [cytosol] + H+ [cytosol] + phosphate [cytosol]

69. D-glucosamine transport via PEP:Pyr PTS
   D-Glucosamine [extracellular space] + Phosphoenolpyruvate [cytosol] → D-Glucosamine 6-phosphate [cytosol] + Pyruvate [cytosol]
   Genes: MQO_RS10285 and unknown gene

70. gbbtn[c] ABC transport
   ATP [cytosol] + gamma-butyrobetaine [extracellular space] + H2O [cytosol] → ADP [cytosol] + gamma-butyrobetaine [cytosol] + H+ [cytosol] + phosphate [cytosol]
   Genes: unknown gene and MQO_RS08915 and unknown gene

71. D-gluconate transport via proton symport, reversible
   D-gluconate [extracellular space] + H+ [extracellular space] ⇌ D-gluconate [cytosol] + H+ [cytosol]
   Genes: MQO_RS16975

72. D-glucose transport via ABC system, EC 3.6.3.17
   ATP [cytosol] + D-glucose [extracellular space] + H2O [cytosol] → ADP [cytosol] + D-glucose [cytosol] + H+ [cytosol] + phosphate [cytosol]
   Genes: MQO_RS06485

73. D-glucose transport via PEP:Pyr PTS
   D-glucose [extracellular space] + Phosphoenolpyruvate [cytosol] → D-Glucose 6-phosphate [cytosol] + Pyruvate [cytosol]
   Genes: ((MQO_RS17140 or MQO_RS06370) and (MQO_RS06370 or MQO_RS17140) and (MQO_RS11955 or MQO_RS17140 or MQO_RS06370)) or (MQO_RS10285 and unknown gene and (MQO_RS06370 or MQO_RS17140) and (MQO_RS11955 or MQO_RS06370 or MQO_RS17140) and (MQO_RS06370 or MQO_RS17140)) or (MQO_RS06625 and MQO_RS06625)

74. L-glutamine transport via ABC system, EC 3.6.3.21
   ATP [cytosol] + L-glutamine [extracellular space] + H2O [cytosol] → ADP [cytosol] + L-glutamine [cytosol] + H+ [cytosol] + phosphate [cytosol]
   Genes: 1116221.3.1700_24.peg

75. L-glutamate transport via ABC system, EC 3.6.3.21
   ATP [cytosol] + L-glutamate [extracellular space] + H2O [cytosol] → ADP [cytosol] + L-glutamate [cytosol] + H+ [cytosol] + phosphate [cytosol]
   Genes: MQO_RS14065

76. L-glutamate transport via proton symport, reversible
   L-glutamate [extracellular space] + H+ [extracellular space] ⇌ L-glutamate [cytosol] + H+ [cytosol]
   Genes: MQO_RS16390

77. Glycyl-L-asparagine transport via ABC system
   ATP [cytosol] + Glycyl-L-asparagine [extracellular space] + H2O [cytosol] → ADP [cytosol] + Glycyl-L-asparagine [cytosol] + H+ [cytosol] + phosphate [cytosol]
   Genes: (MQO_RS09845 or MQO_RS09825) or (MQO_RS09855 or MQO_RS09815) or (MQO_RS09840 or MQO_RS09820) or MQO_RS16800 or (MQO_RS09830 or MQO_RS09835 or MQO_RS06600)

78. Glycyl-L-aspartate transport via ABC system
   ATP [cytosol] + Glycyl-L-aspartate [extracellular space] + H2O [cytosol] → ADP [cytosol] + Glycyl-L-aspartate [cytosol] + H+ [cytosol] + phosphate [cytosol]
   Genes: (MQO_RS09825 or MQO_RS09845) or (MQO_RS09855 or MQO_RS09815) or (MQO_RS09820 or MQO_RS09840) or MQO_RS16800 or (MQO_RS06600 or MQO_RS09835 or MQO_RS09830)

79. Glycine betaine transport via ABC system
   ATP [cytosol] + glycine betaine [extracellular space] + H2O [cytosol] → ADP [cytosol] + glycine betaine [cytosol] + H+ [cytosol] + phosphate [cytosol]
   Genes: (unknown gene and MQO_RS08915 and unknown gene) or MQO_RS08915

80. Glycine betaine transport via proton symport, reversible
   glycine betaine [extracellular space] + H+ [extracellular space] ⇌ glycine betaine [cytosol] + H+ [cytosol]
   Genes: MQO_RS11610 or MQO_RS15425

81. glycerol-3-phosphate transport in via proton symport irreversible
   Glycerol 3-phosphate [extracellular space] + H+ [extracellular space] → Glycerol 3-phosphate [cytosol] + H+ [cytosol]
   Genes: MQO_RS07095

82. Gly-Cys ABC transporter
   ATP [cytosol] + Gly-Cys [extracellular space] + H2O [cytosol] → ADP [cytosol] + Gly-Cys [cytosol] + H+ [cytosol] + phosphate [cytosol]
   Genes: (MQO_RS09825 or MQO_RS09845) or (MQO_RS09815 or MQO_RS09855) or (MQO_RS09820 or MQO_RS09840) or MQO_RS16800 or (MQO_RS06600 or MQO_RS09835 or MQO_RS09830)

83. Glycerol Transport via Channel
   Glycerol [cytosol] ⇌ Glycerol [extracellular space]
   Genes: MQO_RS11365

84. Glycyl-L-glutamine transport via ABC system
   ATP [cytosol] + Glycyl-L-glutamine [extracellular space] + H2O [cytosol] → ADP [cytosol] + Glycyl-L-glutamine [cytosol] + H+ [cytosol] + phosphate [cytosol]
   Genes: (MQO_RS09825 or MQO_RS09845) or (MQO_RS09815 or MQO_RS09855) or (MQO_RS09840 or MQO_RS09820) or MQO_RS16800 or (MQO_RS09835 or MQO_RS06600 or MQO_RS09830)

85. Glycyl-L-glutamate transport via ABC system
   ATP [cytosol] + Glycyl-L-glutamate [extracellular space] + H2O [cytosol] → ADP [cytosol] + Glycyl-L-glutamate [cytosol] + H+ [cytosol] + phosphate [cytosol]
   Genes: (MQO_RS09825 or MQO_RS09845) or (MQO_RS09855 or MQO_RS09815) or (MQO_RS09820 or MQO_RS09840) or MQO_RS16800 or (MQO_RS09830 or MQO_RS06600 or MQO_RS09835)

86. Transport of Glycylleucine by the Apical Pept1 Amino Acid Transporters
   Glycylleucine [extracellular space] + H+ [extracellular space] → Glycylleucine [cytosol] + H+ [cytosol]
   Genes: (MQO_RS09825 or MQO_RS09845) or (MQO_RS09855 or MQO_RS09815) or (MQO_RS09820 or MQO_RS09840) or MQO_RS16800 or (MQO_RS09835 or MQO_RS06600 or MQO_RS09830)

Subsystem: Transport, extracellular